Galactose metabolism in Kytococcus sedentarius (strain ATCC 14392 / DSM 20547 / CCM 314 / 541)
Subsystem of Path2Models BMID000000140788, a genome-scale metabolic model of Kytococcus sedentarius (strain ATCC 14392 / DSM 20547 / CCM 314 / 541). It holds 11 reactions and 10 genes.
The model assigns no subsystems; reactions are grouped by the KEGG pathway of their KEGG reaction, so a group may be only a fragment of its pathway. Arrows are two-way because the pipeline did not curate directions.

reaction | equation | compartment | EC | gene rule | PMID
MNXR14890_i: ATP:alpha-D-glucose 6-phosphotransferase | H(+) + alpha-D-glucose 6-phosphate(2-) + ADP ⇌ ATP + alpha-D-glucose | intracellular | 2.7.1.1, 2.7.1.2 | Ksed_16120 or Ksed_12150 | -
MNXR14892_i: alpha-D-Glucose 6-phosphate phosphohydrolase | H2O + alpha-D-glucose 6-phosphate(2-) ⇌ phosphate + alpha-D-glucose | intracellular | 3.1.3.9 | Ksed_12150 or Ksed_16120 | -
MNXR37123_i: UTP:alpha-D-glucose-1-phosphate uridylyltransferase | H(+) + diphosphate(3-) + UDP-D-glucose(2-) ⇌ H(+) + UTP (3-) + alpha-D-glucose 1-phosphate(2-) | intracellular | 2.7.7.9 | Ksed_23880 or MetaCyc_GI4L_2376_MONOMER | -
MNXR34277_i: alpha-D-Glucose 1-phosphate 1,6-phosphomutase | alpha-D-glucose 6-phosphate(2-) ⇌ alpha-D-glucose 1-phosphate(2-) | intracellular | 5.4.2.10, 5.4.2.2, 5.4.2.5, 5.4.2.6, 5.4.2.8 | MetaCyc_GI4L_812_MONOMER | -
MNXR59464_i: UTP:D-Tagatose 6-phosphate 1-phosphotransferase | 2 H(+) + D-tagatose 1,6-bisphosphate + UDP ⇌ UTP (3-) + D-tagatofuranose 6-phosphate(2-) | intracellular | 2.7.1.11 | Ksed_08980 | -
MNXR4173_i: ATP:D-tagatose-6-phosphate 1-phosphotransferase | H(+) + D-tagatose 1,6-bisphosphate + ADP ⇌ ATP + D-tagatofuranose 6-phosphate(2-) | intracellular | 2.7.1.11, 2.7.1.144, 2.7.1.145, 2.7.1.56 | Ksed_08980 | -
MNXR59463_i: CTP:D-Tagatose 6-phosphate 1-phosphotransferase | 2 H(+) + D-tagatose 1,6-bisphosphate + CDP ⇌ CTP(3-) + D-tagatofuranose 6-phosphate(2-) | intracellular | 2.7.1.11 | Ksed_08980 | -
MNXR59465_i: ITP:D-Tagatose 6-phosphate 1-phosphotransferase | 2 H(+) + D-tagatose 1,6-bisphosphate + IDP ⇌ ITP(3-) + D-tagatofuranose 6-phosphate(2-) | intracellular | 2.7.1.11 | Ksed_08980 | -
MNXR55928_i: sucrose glucohydrolase | sucrose + H2O ⇌ beta-D-fructofuranose + D-glucopyranose | intracellular | 3.2.1.10, 3.2.1.20, 3.2.1.26, 3.2.1.48 | Ksed_08990 | -
MNXR55998_i: UDP-glucose 4-epimerase | UDP-D-glucose(2-) ⇌ UDP-alpha-D-galactose | intracellular | 5.1.3.2 | Ksed_18870 or MetaCyc_GI4L_1879_MONOMER | -
MNXR59797_i: N-acetyl-D-galactosamine 6-phosphate amidohydrolase | H2O + N-acetyl-D-galactosamine 6-phosphate ⇌ acetate + D-galactosamine 6-phosphate | intracellular | 3.5.1.25 | MetaCyc_GI4L_1682_MONOMER | -

Genes: Ksed_16120, Ksed_12150, Ksed_23880, MetaCyc_GI4L_2376_MONOMER, Ksed_08980, Ksed_08990, Ksed_18870, MetaCyc_GI4L_1879_MONOMER, MetaCyc_GI4L_1682_MONOMER, MetaCyc_GI4L_812_MONOMER